A_muciniphila_BAA835 (cumbof/muODE): UTP and CTP dephosphorylation II
Organism: an organism or community that the file does not name
4 reactions and 2 genes.

1. ATP phosphohydrolase (protein-secreting), EC 7.1.2.2
   H2O + ATP → Phosphate + H+ + ADP  (cytosol)
   Genes: NC_010655_1_511

2. UTP:ammonia ligase(ADP-forming), EC 6.3.4.2
   NH3 + ATP + UTP → Phosphate + 2 H+ + ADP + CTP  (cytosol)
   Genes: NC_010655_1_171

3. UTP:L-glutamine amido-ligase (ADP-forming), EC 6.3.4.2
   H2O + ATP + L-Glutamine + UTP → Phosphate + 2 H+ + ADP + L-Glutamate + CTP  (cytosol)
   Genes: NC_010655_1_171

4. rxn13771, EC 3.6.1.54
   2 H+ + O2 + 2 NADH → 2 H2O + 2 NAD  (cytosol)